AGORA2 Dorea formicigenerans 4 6 53AFAA, a genome-scale metabolic model of Dorea formicigenerans 4 6 53AFAA: subsystems with one or two reactions

Chlorocyclohexane and chlorobenzene degradation
- 2-Chloro-cis,cis-muconate + proton <=> Hydrochloric Acid + trans-4-Carboxymethylenebut-2-en-4-olide in the cytosol. 2-chloro-2,5-dihydro-5-oxofuran-2-acetate lyase (decyclizing), encoded by WP_005336667.1.
- 2-Chloro-2,5-dihydro-5-oxofuran-2-acetate <=> 3-Chloro-cis,cis-muconate + proton in the cytosol. (2R)-2-chloro-2,5-dihydro-5-oxofuran-2-acetate lyase (ring-opening), encoded by WP_005336667.1.

Toluene degradation
- (Hydroxymethylphenyl)succinyl-CoA + Nicotinamide adenine dinucleotide <=> Benzoylsuccinyl-CoA + proton + Nicotinamide adenine dinucleotide - reduced in the cytosol. (3S)-3-Hydroxyacyl-CoA:NAD+ oxidoreductase, encoded by HMPREF9457_RS01800.
- 4-Methylmuconolactone <=> 3-Methylmuconolactone in the cytosol. 4-Carboxymethyl-4-methylbut-2-en-1,4-olide methylmutase, encoded by WP_044911711.1.

Sphingolipid metabolism
- beta-D-Galactosyl-1,4-beta-D-glucosylceramide + Water <=> D-Galactose + D-glucosyl-N-acylsphingosine in the cytosol. beta-D-Galactosyl-1,4-beta-D-glucosylceramide galactohydrolase, encoded by WP_005341763.1 or WP_005341795.1 or HMPREF9457_RS15650 or WP_005341793.1.
- beta-D-Galactosyl-1,4-beta-D-glucosylceramide + Water <=> beta D-Galactose + D-glucosyl-N-acylsphingosine in the cytosol. beta-D-Galactosyl-1,4-beta-D-glucosylceramide galactohydrolase, encoded by WP_005341793.1 or HMPREF9457_RS15650 or WP_005341763.1 or WP_005341795.1.

Atrazine degradation
- Biuret + Water <=> Allophanate + Ammonium in the cytosol. biuret amidohydrolase, encoded by WP_005337162.1 or HMPREF9457_RS02960.
- Biuret + Water + proton <=> Carbon dioxide + Ammonium + Urea in the cytosol. Biuret amidohydrolase, encoded by WP_005337162.1 or HMPREF9457_RS02960.

Steroid metabolism
- 25(S)-trihydroxycoprostanoyl-CoA + Nicotinamide adenine dinucleotide <=> 3a,7a-Dihydroxy-5b-24-oxocholestanoyl-CoA + proton + Nicotinamide adenine dinucleotide - reduced in the cytosol. 3alpha,7alpha,24-trihydroxy-5beta-cholestanoyl-CoA oxidoreductase (NAD), encoded by HMPREF9457_RS01800.

Benzoate degradation
- 4-Carboxy-2-hydroxymuconate semialdehyde + Water <=> 4-Carboxy-2-oxo-4-pentenoate + Formate + proton in the cytosol. 4-Carboxy-2-hydroxymuconate semialdehyde Hydrolase, encoded by HMPREF9457_RS07390.
- 2-Carboxy-2,5-dihydro-5-oxofuran-2-acetate + proton => 5-Oxo-4,5-dihydrofuran-2-acetate + Carbon dioxide in the cytosol. 4-carboxymuconolactone decarboxylase (EC 4.1.1.44), encoded by WP_005340177.1 or NQ560_RS11695 [WP_005334581.1] or HMPREF9457_RS11350 or HMPREF9457_RS11345.

Nicotine degradation
- 2,6-Dihydroxypseudooxynicotine + Water <=> 2,6-Dihydroxypyridine + 4-Methylaminobutyrate + proton in the cytosol. 2,6-dihydroxypseudooxynicotine hydrolase, encoded by HMPREF9457_RS07390.

Heparan sulfate degradation
- Water + Lactulose => D-Fructose + D-Galactose in the cytosol. B-galactosidase (Lactulose), encoded by 742765.5.2698_12.peg or 742765.5.3236_12.peg or 742765.5.3263_14.peg or 742765.5.3264_13.peg.

Ascorbate and aldarate metabolism
- D-Galactarate => 5-Dehydro-4-deoxy-D-glucarate + Water in the cytosol. galactarate dehydratase (EC 4.2.1.42), encoded by rfbB [WP_005331716.1] or HMPREF9457_RS04950.
- L-gulono-1,4-lactone + Water <=> L-gulonate + proton in the cytosol. L-Gulono-1,4-lactone lactonohydrolase, encoded by WP_005337769.1.

tRNA Charging
- L-Glutamyl-tRNA(Glu) + proton + Nicotinamide adenine dinucleotide phosphate - reduced => L-Glutamate 1-semialdehyde + Nicotinamide adenine dinucleotide phosphate + tRNA (Glu) in the cytosol. glutamyl-tRNA reductase (EC 1.2.1.70), encoded by HMPREF9457_RS11440.
- ATP + L-glutamate + tRNA (Glu) => AMP + L-Glutamyl-tRNA(Glu) + Diphosphate in the cytosol. Glutamyl-tRNA synthetase (EC 6.1.1.17), encoded by HMPREF9457_RS02120.

Tetrahydrobiopterin metabolism
- GTP + Water => 7,8-dihydroneopterin 3-triphosphate(4-) + Formate + proton in the cytosol. GTP Cyclohydrolase I (EC 3.5.4.16), encoded by HMPREF9457_RS10915.

Nitrogen metabolism
- Water + Nicotinamide adenine dinucleotide + Ammonium <=> 2 proton + Hydroxylamine + Nicotinamide adenine dinucleotide - reduced in the cytosol. NADH:hydroxylamine oxidoreductase, encoded by WP_005341355.1 or HMPREF9457_RS14670.

Xylene degradation
- 2-Hydroxy-6-oxo-7-methylocta-2,4-dienoate + Water <=> proton + Isobutyrate, 2-Methylpropanoate + 2-Oxopent-4-enoate in the cytosol. 2-Hydroxy-6-oxo-7-methylocta-2,4-dienoate acylhydrolase, encoded by HMPREF9457_RS07390.
- Acetate + proton + 2-Oxopent-4-enoate <=> 2-Hydroxy-6-oxo-hept-2,4-dienoate + Water in the cytosol. 2-hydroxymuconic semi-aldehyde (m-xylene), encoded by HMPREF9457_RS07390.

Glycosphingolipid metabolism
- gibberellin A1(1-) + Water => GA2 + D-Galactose in the cytosol. Beta-Galactosidase (EC 3.2.1.23), encoded by WP_005341795.1 or WP_005341763.1 or HMPREF9457_RS15650 or WP_005341793.1.

Lipopolysaccharide biosynthesis
- CTP + 3-Deoxy-D-manno-2-octulosonate => CMP-3-deoxy-D-manno-octulosonate + Diphosphate in the cytosol. 3-deoxy-manno-octulosonate cytidylyltransferase (EC 2.7.7.38), encoded by WP_005339774.1 or HMPREF9457_RS10275.
- dTDP-4-dehydro-6-deoxy-L-mannose(2-) + proton + Nicotinamide adenine dinucleotide phosphate - reduced <=> dTDP-L-rhamnose + Nicotinamide adenine dinucleotide phosphate in the cytosol. dTDP-4-dehydrorhamnose reductase, reversible (EC 1.1.1.133), encoded by HMPREF9457_RS04945 or HMPREF9457_RS04945.

Histone phosphorylation
- Protein serine <=> [Protein]-D-serine in the cytosol. [Protein]-L-serine epimerase, encoded by WP_005340961.1 or HMPREF9457_RS13485.
- ATP + Protein histidine => ADP + proton + Protein N-pros-phosphohistidine in the cytosol. ATP:protein-L-histidine N(pi)-phosphotransferase, encoded by HMPREF9457_RS01170 or WP_005336518.1.

Limonene and pinene degradation
- cis-2-Methyl-5-isopropylhexa-2,5-dienal + Water + Nicotinamide adenine dinucleotide <=> cis-2-Methyl-5-isopropylhexa-2,5-dienoic acid + 2 proton + Nicotinamide adenine dinucleotide - reduced in the cytosol. cis-2-Methyl-5-isopropylhexa-2,5-dienal dehydrogenase, encoded by WP_005336202.1 or HMPREF9457_RS00200.
- Water + Nicotinamide adenine dinucleotide + trans-2-Methyl-5-isopropylhexa-2,5-dienal <=> 2 proton + Nicotinamide adenine dinucleotide - reduced + trans-2-Methyl-5-isopropylhexa-2,5-dienoic acid in the cytosol. trans-2-Methyl-5-isopropylhexa-2,5-dienal dehydrogenase, encoded by WP_005336202.1 or HMPREF9457_RS00200.

Primary amine metabolism
- Water + N-Methyl-2-oxoglutaramate <=> 2-Oxoglutarate + methylammonium in the cytosol. N-Methyl-2-oxoglutaramate methylamidohydrolase, encoded by NQ560_RS06865 [WP_005333050.1].

Oxalate metabolism
- ATP + Coenzyme A + proton + oxalate(2-) <=> AMP + oxalyl-CoA + Diphosphate in the cytosol. Oxalate:CoA ligase (AMP-forming) (EC 6.2.1.8), encoded by HMPREF9457_RS07435.

Cyanoamino acid metabolism
- (Z)-Phenylacetaldehyde oxime <=> Benzyl cyanide + Water in the cytosol. (Z)-phenylacetaldehyde-oxime hydro-lyase, encoded by HMPREF9457_RS01090 or WP_005336495.1.

Oxidative phosphorylation
- Water + Diphosphate => proton + 2 hydrogenphosphate in the cytosol. Inorganic Diphosphatase (EC 3.6.1.1), encoded by HMPREF9457_RS08575 or WP_005339142.1.

Vitamin A metabolism
- Nicotinamide adenine dinucleotide + All-trans-Retinol <=> proton + Nicotinamide adenine dinucleotide - reduced + All-trans-Retinal in the cytosol. Retinol Dehydrogenase (All-Trans) (EC 1.1.1.1, 1.1.1.105), encoded by HMPREF9457_RS08640 or HMPREF9457_RS11530 or HMPREF9457_RS08055.
- All-trans-Retinol <=> 11-cis-retinol in the cytosol. Retinol Isomerase (11-Cis) (EC 5.2.1.7), encoded by tpiA [WP_005332546.1].

Lipoate metabolism
- ATP + Lipoate <=> lipoyl-AMP(1-) + Diphosphate in the cytosol. RE1944 (EC 2.3.1.65), encoded by HMPREF9457_RS06095.

Isoquinoline alkaloid biosynthesis
- 1,2-Dehydroreticulinium + Nicotinamide adenine dinucleotide phosphate - reduced <=> Nicotinamide adenine dinucleotide phosphate + (R)-Reticuline in the cytosol. (R)-reticuline:NADP+ oxidoreductase, encoded by NQ560_RS02815 [WP_005335968.1] or WP_005339197.1 or WP_005339154.1.

Carbon fixation in photosynthetic organisms
- Water + Sedoheptulose 1,7-bisphosphate => hydrogenphosphate + Sedoheptulose 7-phosphate in the cytosol. Sedoheptulose 1,7-bisphosphate 1-phosphohydrolase, encoded by HMPREF9457_RS01385.

Selenoamino acid metabolism
- ATP + Water + Selenide => AMP + hydrogenphosphate + Selenophosphate in the cytosol. Selenophosphate Synthase (EC 2.7.9.3), encoded by HMPREF9457_RS08305.

Naphthalene degradation
- Naphthyl-2-methyl-succinic acid + Succinyl-CoA <=> Naphthyl-2-methyl-succinyl-CoA + Succinate in the cytosol. Acetyl-CoA:acetoacetyl-CoA transferase, alpha subunit (EC 2.8.3.8) (EC 2.8.3.-), encoded by HMPREF9457_RS14905 and unknown gene.

Taurine and hypotaurine metabolism
- L-arginine + Taurine <=> Ornithine + Taurocyamine in the cytosol. L-arginine:taurine amidinotransferase, encoded by HMPREF9457_RS03315.

D-Arginine and D-ornithine metabolism
- 2,4-Diaminopentanoate + Water + Nicotinamide adenine dinucleotide <=> 2-Amino-4-oxopentanoate + proton + Nicotinamide adenine dinucleotide - reduced + Ammonium in the cytosol. D-threo-2,4-diaminopentanoate:NAD+ oxidoreductase (deaminating), encoded by WP_005338166.1.
- 2,4-Diaminopentanoate + Water + Nicotinamide adenine dinucleotide phosphate <=> 2-Amino-4-oxopentanoate + proton + Nicotinamide adenine dinucleotide phosphate - reduced + Ammonium in the cytosol. D-threo-2,4-diaminopentanoate:NADP+ oxidoreductase(phosphorylating), encoded by WP_005338166.1.

ROS detoxification
- Hydrogen peroxide + Reduced thioredoxin => 2 Water + Oxidized thioredoxin in the cytosol. hydrogen peroxide reductase (thioredoxin) (EC 1.11.1.7), encoded by HMPREF9457_RS18845 or HMPREF9457_RS13710 or HMPREF9457_RS03800 or WP_029730915.1 or HMPREF9457_RS13040 or WP_005343008.1 or HMPREF9457_RS18875.

Others
- ATP + Dephospho-CoA + proton <=> Adenine + 2-(5-triphosphoribosyl)-3-dephospho-CoA in the cytosol. triphosphoribosyl-dephospho-CoA synthase, encoded by HMPREF9457_RS15960 or WP_005341874.1.

Bile acid synthesis
- Nicotinamide adenine dinucleotide + 5beta-cholestane-3alpha,7alpha,26-triol <=> proton + Nicotinamide adenine dinucleotide - reduced + 3alpha,7alpha-dihydroxy-5beta-cholestan-26-al in the cytosol. Alcohol Dehydrogenase Bile Acid Biosynthesis, encoded by HMPREF9457_RS08055 or HMPREF9457_RS11530 or HMPREF9457_RS08640.